Nucleotides in an organism or community that the file does not name
Subsystem of JX_bin_10_pep (JianfengLiu1/Biohydrogen_GEMs_iMeta), a genome-scale metabolic model of an organism or community that the file does not name. It holds 4 reactions and 1 gene.
The model file names no subsystems; reactions are grouped by the subsystem or pathway that their identifiers have in BiGG, VMH, KEGG or MetaCyc, so a group may be only a fragment of its pathway.

reaction | equation | compartment | EC | gene rule | PMID
Adenylate kinase (d form) | DAMP + DATP ⇌ 2 DADP | cytosol | - | JX_bin_10_GM001131 | -
ADPglucose diphosphatase | ADPglucose + H2O → AMP + D-Glucose 1-phosphate + 2 H+ | cytosol | 3.6.1.13, 3.6.1.21, 3.6.1.9 | - | -
Adenylate kinase | CMP + CTP ⇌ 2 CDP | cytosol | - | - | -
Sulfate adenylyltransferase | ATP + H+ + Sulfate → Adenosine 5'-phosphosulfate + Diphosphate | cytosol | 2.7.7.4 | - | -